Clostridioides_difficile_630_SEED_model (csbl/Jenior_CdifficileGENRE_2021): Glutathione metabolism
Organism: Clostridioides difficile 630
3 reactions.
The model file names no subsystems; reactions are grouped by the subsystem or pathway that their identifiers have in BiGG, VMH, KEGG or MetaCyc, so a group may be only a fragment of its pathway.

reaction | equation | compartment | EC | gene rule | PMID
rxn00086_c0: glutathione:NADP+ oxidoreductase | Oxidized glutathione + NADPH + H+ → 2 GSH + NADP | cytosol_0 | 1.6.4.2, 1.8.1.7 | unknown gene | -
rxn00350_c0: glutathione gamma glutamylaminopeptidase | H2O + GSH → L-Glutamate + Cys-Gly | cytosol_0 | 2.3.2.2, 3.4.19.13 | unknown gene | -
rxn00650_c0: L cysteinylglycine dipeptidase | H2O + Cys-Gly → L-Cysteine + Glycine | cytosol_0 | 3.4.11.1, 3.4.11.2, 3.4.11.23 | unknown gene | -